Ubiquinone Biosynthesis in Bordetella pertussis Tohama I
Subsystem of Bordetella_pertussis_Tohama_I_SEED_model (yw595/SEED), a genome-scale metabolic model of Bordetella pertussis Tohama I. It holds 8 reactions and 9 genes.

reaction | equation | compartment | EC | gene rule | PMID
chorismate pyruvate-lyase (4-hydroxybenzoate-forming) | Chorismate -> Pyruvate + 4-Hydroxybenzoate | cytosol | 4.1.3.40 | peg.854 | -
Hydroxybenzoate octaprenyltransferase | 4-Hydroxybenzoate + Farnesylfarnesylgeraniol -> PPi + 3-Octaprenyl-4-hydroxybenzoate | cytosol | 2.5.1.- | peg.3260 | -
Octaprenyl-hydroxybenzoate decarboxylase | H+ + 3-Octaprenyl-4-hydroxybenzoate -> CO2 + 2-Octaprenylphenol | cytosol | 4.1.1.- | (peg.597) or (peg.923) | -
rxn03394 | NADPH + O2 + H+ + 2-Octaprenylphenol -> H2O + NADP + 2-Octaprenyl-6-hydroxyphenol | cytosol | 1.14.13.- | peg.137 | -
2-octaprenyl-6-hydroxyphenol methylase | S-Adenosyl-L-methionine + 2-Octaprenyl-6-hydroxyphenol <-> S-Adenosyl-homocysteine + H+ + 2-Octaprenyl-6-methoxyphenol | cytosol | 2.1.1.64 | peg.822 | -
2-octaprenyl-6-methoxyphenol hydroxylase | O2 + 2-Octaprenyl-6-methoxyphenol -> H2O + 2-Octaprenyl-6-methoxy-1,4-benzoquinone | cytosol | - | peg.3010 | -
rxn03397 | S-Adenosyl-L-methionine + 2-Octaprenyl-6-methoxy-1,4-benzoquinone -> S-Adenosyl-homocysteine + H+ + 2-Octaprenyl-3-methyl-6-methoxy-1,4-benzoquinone | cytosol | 2.1.1.- | peg.134 | -
2-Octaprenyl-3-methyl-6-methoxy-1,4-benzoquinone ,NADPH2:oxygen | NADPH + O2 + 2-Octaprenyl-3-methyl-6-methoxy-1,4-benzoquinone -> H2O + NADP + 2-Octaprenyl-3-methyl-5-hydroxy-6-methoxy-1,4-benzoquinone | cytosol | 1.14.13.- | peg.2884 | -

Genes: peg.854, peg.2884, peg.597, peg.923, peg.822, peg.137, peg.3010, peg.134, peg.3260